# De Novo Triacylglycerol Biosynthesis TG(18:1(11Z)/22:4(7Z,10Z,13Z,16Z)/22:6(4Z,7Z,10Z,13Z,16Z,19Z)) (SMP0090379, PW091399)

Organism: Rattus norvegicus
Category: Metabolic

## Description
A triglyceride (TG, triacylglycerol, TAG, or triacylglyceride) is an ester derived from glycerol and three fatty acids. Triglycerides are the main constituents of body fat in humans and other animals, as well as vegetable fat. They are also present in the blood to enable the bidirectional transference of adipose fat and blood glucose from the liver, and are a major component of human skin oils (Wikipedia). De novo biosynthesis of triglycerides is also known as the phosphatidic acid pathway, and it is mainly associated with the liver and adipose tissue. All membrane-localized enzymes are coloured dark green in the image. First, dihydroxyacetone phosphate (or glycerone phosphate) from glycolysis is used by the cytosolic enzyme glycerol-3-phosphate dehydrogenase [NAD(+)] to synthesize sn-glycerol 3-phosphate. Second, the mitochondrial outer membrane enzyme glycerol-3-phosphate acyltransferase esterifies an acyl-group to the sn-1 position of sn-glycerol 3-phosphate to form 1-acyl-sn-glycerol 3-phosphate (lysophosphatidic acid or LPA). The next three steps are localized to the endoplasmic reticulum membrane. The enzyme 1-acyl-sn-glycerol-3-phosphate acyltransferase converts LPA into phosphatidic acid (1,2-diacyl-sn-glycerol 3-phosphate) by esterifying an acyl-group to the sn-2 position of the glycerol backbone. Next, magnesium-dependent phosphatidate phosphatase catalyzes the conversion of phosphatidic acid into diacylglycerol. Last, the enzyme diacylglycerol O-acyltransferase synthesizes triacylglycerol from diacylglycerol and a fatty acyl-CoA.

## Proteins
Glycerol-3-phosphate dehydrogenase [NAD(+)] (Gpd1l, D3ZAP9); Glycerol-3-phosphate acyltransferase 2, mitochondrial (Gpat2, D3ZI76); 1-acylglycerol-3-phosphate O-acyltransferase 1; Lipin 2; Diacylglycerol O-acyltransferase 1 (Dgat1, Q9ERM3)

## Metabolites
Adrenoyl-CoA; Coenzyme A; DG(18:1(11Z)/22:4(7Z,10Z,13Z,16Z)/0:0); Dihydroxyacetone phosphate; Docosahexaenoyl-CoA; Glycerol 3-phosphate; Hydrogen Ion; LPA(18:1(11Z)/0:0); NAD; NADH; PA(18:1(11Z)/22:4(7Z,10Z,13Z,16Z)); Phosphate; TG(18:1(11Z)/22:4(7Z,10Z,13Z,16Z)/22:6(4Z,7Z,10Z,13Z,16Z,19Z)); Water; cis-Vaccenoyl-CoA

## Steps
1. NADH + Dihydroxyacetone phosphate + Hydrogen Ion => NAD + Glycerol 3-phosphate; catalyst: Glycerol-3-phosphate dehydrogenase [NAD(+)], cytoplasmic (Gpd1l)
2. Glycerol 3-phosphate + cis-Vaccenoyl-CoA => Coenzyme A + LPA(18:1(11Z)/0:0); catalyst: Glycerol-3-phosphate acyltransferase 2, mitochondrial (Gpat2)
3. Transport: LPA(18:1(11Z)/0:0) [Mitochondrial Outer Membrane] => LPA(18:1(11Z)/0:0) [Endoplasmic Reticulum Membrane]
4. Adrenoyl-CoA + LPA(18:1(11Z)/0:0) => Coenzyme A + PA(18:1(11Z)/22:4(7Z,10Z,13Z,16Z)); catalyst: 1-acylglycerol-3-phosphate O-acyltransferase 1
5. Water + PA(18:1(11Z)/22:4(7Z,10Z,13Z,16Z)) => DG(18:1(11Z)/22:4(7Z,10Z,13Z,16Z)/0:0) + Phosphate; catalyst: Lipin 2
6. DG(18:1(11Z)/22:4(7Z,10Z,13Z,16Z)/0:0) + Docosahexaenoyl-CoA => Coenzyme A + TG(18:1(11Z)/22:4(7Z,10Z,13Z,16Z)/22:6(4Z,7Z,10Z,13Z,16Z,19Z)); catalyst: Diacylglycerol O-acyltransferase (Dgat1)

## Linked pathways
Glycolysis via Dihydroxyacetone phosphate